One subsystem of AGORA2 Staphylococcus aureus M0999, a genome-scale metabolic model of Staphylococcus aureus M0999, version 2.01: 9 reactions and 8 genes.

reaction | equation | compartment | EC | gene rule | PMID
acetyl-CoA C-acyltransferase (butanoyl-CoA) (r) | Acetyl-CoA + Butanoyl-CoA <-> 3-Oxohexanoyl-CoA + CoA | cytosol | 2.3.1.16 | (U3Y_RS04920 or U3Y_RS06635 or U3Y_RS05520) or (U3Y_RS05520 or U3Y_RS06635) | -
acetyl-CoA C-acyltransferase (hexanoyl-CoA) (r) | Acetyl-CoA + Hexanoyl-CoA (n-C6:0CoA) <-> 3-Oxooctanoyl-CoA + CoA | cytosol | 2.3.1.16 | U3Y_RS06635 or U3Y_RS05520 or U3Y_RS04920 | -
acetyl-CoA C-acyltransferase (octanoyl-CoA) (r) | Acetyl-CoA + Octanoyl-CoA (n-C8:0CoA) <-> 3-Oxodecanoyl-CoA + CoA | cytosol | 2.3.1.16 | U3Y_RS04920 or U3Y_RS06635 or U3Y_RS05520 | -
acetyl-CoA C-acyltransferase (decanoyl-CoA) (r) | Acetyl-CoA + Decanoyl-CoA (n-C10:0CoA) <-> 3-Oxododecanoyl-CoA + CoA | cytosol | 2.3.1.16 | U3Y_RS04920 or U3Y_RS05520 or U3Y_RS06635 | -
acetyl-CoA C-acyltransferase (dodecanoyl-CoA) (r) | Acetyl-CoA + Dodecanoyl-CoA (n-C12:0CoA) <-> 3-Oxotetradecanoyl-CoA + CoA | cytosol | 2.3.1.16 | U3Y_RS06635 or U3Y_RS05520 or U3Y_RS04920 | -
acetyl-CoA C-acyltransferase (tetradecanoyl-CoA) (r) | Acetyl-CoA + Tetradecanoyl-CoA (n-C14:0CoA) <-> 3-oxopalmitoyl-CoA(4-) + CoA | cytosol | 2.3.1.16 | U3Y_RS05520 or U3Y_RS06635 or U3Y_RS04920 | -
Acetyl Coenzyme A Carboxylase | Acetyl-CoA + ATP + Bicarbonate -> ADP + H+ + Malonyl-CoA + phosphate | cytosol | 6.4.1.2 | U3Y_RS11590 or U3Y_RS11595 | -
Malonyl Coenzyme A-Acp Transacylase | acyl carrier protein + Malonyl-CoA <-> CoA + Malonyl-[acyl-carrier protein] | cytosol | 2.3.1.85 | U3Y_RS09740 | -
Acetyl Coenzyme A Acp Transacylase | acyl carrier protein + Acetyl-CoA <-> Acetyl-ACP + CoA | cytosol | 2.3.1.38 | U3Y_RS08525 and U3Y_RS08520 | -

Genes: U3Y_RS04920, U3Y_RS06635, U3Y_RS05520, U3Y_RS11590, U3Y_RS11595, U3Y_RS08525, U3Y_RS08520, U3Y_RS09740

Subsystem: Fatty acid oxidation